One subsystem of EMBL GEMs Murdochiella massiliensis SIT12, a genome-scale metabolic model of Murdochiella massiliensis SIT12: 3 reactions and 1 gene.
The model file names no subsystems; reactions are grouped by the subsystem or pathway that their identifiers have in BiGG, VMH, KEGG or MetaCyc, so a group may be only a fragment of its pathway.

1. Butyrate kinase, EC 2.7.2.7
   ATP + Butyrate (n-C4:0) -> ADP + Butanoyl phosphate  (cytosol)

2. Phosphate butyryltransferase, EC 2.3.1.19
   Butanoyl-CoA + Phosphate <-> CoA + Butanoyl phosphate  (cytosol)
   Genes: WP_066925320.1

3. HCO3 equilibration reaction, EC 4.2.1.1
   CO2 + H2O <-> H+ + Bicarbonate  (cytosol)
   Genes: none (spontaneous)

Subsystem: Butanoate metabolism